One subsystem of Rpom_0 (C-CoMP-STC/rpom-fba), a genome-scale metabolic model of an organism or community that the file does not name: 3 reactions and 4 genes.
The model file names no subsystems; reactions are grouped by the subsystem or pathway that their identifiers have in BiGG, VMH, KEGG or MetaCyc, so a group may be only a fragment of its pathway.

- NADPH + H+ + uracil → 5,6-dihydrouracil + NADP+ in the cytosol. 5,6-Dihydrouracil:NADP+ oxidoreductase (EC 1.3.1.2), encoded by x(374).
- 5,6-dihydrouracil + H2O → 3-ureidopropanoate + H+ in the cytosol. 5,6-Dihydrouracil amidohydrolase (EC 3.5.2.2), encoded by x(559) or x(558).
- 3-ureidopropanoate + 2 H+ + H2O → ammonium + beta-alanine + CO2 in the cytosol. N-Carbamoyl-beta-alanine amidohydrolase (EC 3.5.1.6), no gene assigned.

Genes: x, 374, 559, 558

Subsystem: uracil degradation I (reductive)